Pinene, camphor and geraniol degradation - Desulfuromonas sp. AOP6
KEGG pathway dep00907
Organism: Desulfuromonas sp. AOP6 (Prokaryotes > Bacteria > Thermodesulfobacteriota > Desulfuromonas)
Projected from a reference pathway through KEGG orthologs, so not all of it need apply to this organism.
Class: Metabolism > Metabolism of terpenoids and polyketides

Reactions
7-Methyl-3-oxo-6-octenoyl-CoA => 5-Methylhex-4-enoyl-CoA. 7-Methyl-3-oxo-6-octenoyl-CoA + CoA <=> 5-Methylhex-4-enoyl-CoA + Acetyl-CoA (R08091, EC 2.3.1.16). Catalysed by acetyl-CoA acyltransferase: AOP6_0868.
(2E)-5-Methylhexa-2,4-dienoyl-CoA => 3-Hydroxy-5-methylhex-4-enoyl-CoA. (2E)-5-Methylhexa-2,4-dienoyl-CoA + H2O <=> 3-Hydroxy-5-methylhex-4-enoyl-CoA (R08093, EC 4.2.1.17). Catalysed by 3-hydroxyacyl-CoA dehydrogenase / enoyl-CoA hydratase / 3-hydroxybutyryl-CoA epimerase: fadJ (AOP6_2140).
3-Hydroxy-5-methylhex-4-enoyl-CoA => 5-Methyl-3-oxo-4-hexenoyl-CoA. 3-Hydroxy-5-methylhex-4-enoyl-CoA + NAD+ <=> 5-Methyl-3-oxo-4-hexenoyl-CoA + NADH + H+ (R08094, EC 1.1.1.35). Catalysed by 3-hydroxyacyl-CoA dehydrogenase / enoyl-CoA hydratase / 3-hydroxybutyryl-CoA epimerase: fadJ.
5-Methyl-3-oxo-4-hexenoyl-CoA => 3-Methylcrotonyl-CoA. 5-Methyl-3-oxo-4-hexenoyl-CoA + CoA <=> 3-Methylcrotonyl-CoA + Acetyl-CoA (R08095, EC 2.3.1.16). Catalysed by acetyl-CoA acyltransferase: AOP6_0868.
cis-2-Methyl-5-isopropylhexa-2,5-dienoyl-CoA => 3-Hydroxy-2,6-dimethyl-5-methylene-heptanoyl-CoA. cis-2-Methyl-5-isopropylhexa-2,5-dienoyl-CoA + H2O <=> 3-Hydroxy-2,6-dimethyl-5-methylene-heptanoyl-CoA (R06411, EC 4.2.1.17). Catalysed by 3-hydroxyacyl-CoA dehydrogenase / enoyl-CoA hydratase / 3-hydroxybutyryl-CoA epimerase: fadJ.
trans-2-Methyl-5-isopropylhexa-2,5-dienoyl-CoA => 3-Hydroxy-2,6-dimethyl-5-methylene-heptanoyl-CoA. trans-2-Methyl-5-isopropylhexa-2,5-dienoyl-CoA + H2O <=> 3-Hydroxy-2,6-dimethyl-5-methylene-heptanoyl-CoA (R06412, EC 4.2.1.17). Catalysed by 3-hydroxyacyl-CoA dehydrogenase / enoyl-CoA hydratase / 3-hydroxybutyryl-CoA epimerase: fadJ.
Links (R)-(+)-Citronellal and Citronellate. (R)-(+)-Citronellal + NAD+ + H2O <=> Citronellate + NADH + H+ (R08087, EC 1.2.1.-). Catalysed by citronellol/citronellal dehydrogenase: AOP6_0872.
Links (S)-(-)-Citronellal and Citronellate. (S)-(-)-Citronellal + NAD+ + H2O <=> Citronellate + NADH + H+ (R08096, EC 1.2.1.-). Catalysed by citronellol/citronellal dehydrogenase: AOP6_0872.
Links beta-Citronellol and (R)-(+)-Citronellal. beta-Citronellol + NAD+ <=> (R)-(+)-Citronellal + NADH + H+ (R10125, EC 1.1.1.-). Catalysed by citronellol/citronellal dehydrogenase: AOP6_0872.
Links (-)-Citronellol and (S)-(-)-Citronellal. (-)-Citronellol + NAD+ <=> (S)-(-)-Citronellal + NADH + H+ (R10126, EC 1.1.1.-). Catalysed by citronellol/citronellal dehydrogenase: AOP6_0872.
